511145.12.PATRIC.KEGGprot.bhi (csbl/cdifficile_diet_interactions), a genome-scale metabolic model of an organism or community that the file does not name: subsystems with one or two reactions
The model file names no subsystems; reactions are grouped by the subsystem or pathway that their identifiers have in BiGG, VMH, KEGG or MetaCyc, so a group may be only a fragment of its pathway.
The model names genes by KEGG entries, such as eco:b1478. These are probably homologs, not this organism's own genes.

1. Retinol Dehydrogenase, EC 1.1.1.1, 1.1.1.105
   Retinol + NAD <=> Retinal + NADH + H+  (cytosol)
   Genes: eco:b1478 or hya:HY04AAS1_1631 or trb:HB776_05105 or msl:Msil_1821 or eco:b0356 or pnl:PNK_1829
Subsystem: Retinol metabolism

1. GDPmannose:dolichyl-phosphate O-beta-D-mannosyltransferase, EC 2.4.1.83
   GDP-mannose + Dolichyl phosphate + H+ <=> Dolichyl phosphate D-mannose + GDP  (cytosol)
   Genes: roo:G5S37_20580 or sof:NCTC11214_04792
Subsystem: N-Glycan biosynthesis

1. Atp:3'-Dephospho-Coa 5-Triphosphoribosyltransferase, EC 2.4.2.52, 2.7.8.25
   Dephospho-CoA + ATP <=> 2'-(5''-triphosphoribosyl)-3'-dephospho-CoA + Adenine  (cytosol)
   Genes: adp:NCTC12871_00519 or eco:b0613 or auh:AWM75_07060
Subsystem: citrate lyase activation

1. Carbonic acid hydro-lyase, EC 4.2.1.1
   H2CO3 + H+ <=> H2O + CO2  (cytosol)
   Genes: dey:HYN24_00520 or asip:AQUSIP_11000 or eco:b0126 or eco:b0339
Subsystem: cyanate degradation

1. epsilon-Caprolactone lactonohydrolase, EC 3.1.1.-, 3.1.1.17
   2-Oxepanone + H2O => 6-Hydroxyhexanoate + H+  (cytosol)
   Genes: lmoi:VV02_16325 or lmoi:VV02_08280 or atn:FM020_16520 or kphy:AOZ06_24390
2. N-cyclohexylformamide hydro-lyase, EC 4.2.1.103
   N-Cyclohexylformamide + H+ <=> Cyclohexyl isocyanide + H2O  (cytosol)
   Genes: sqz:FQU76_29230
Subsystem: Caprolactam degradation

1. Atech2, EC 4.2.1.119, 4.2.1.17, 4.2.1.55
   3-Hydroxybutanoyl-CoA <=> H2O + Crotonyl-CoA  (cytosol)
   Genes: dex:HWD60_13890 or eco:b1393
Subsystem: unsaturated, even numbered fatty acid beta-oxidation

1. Propionate--Coa Ligase, EC 6.2.1.1, 6.2.1.17
   ATP + CoA + Propionate => Propionyl-CoA + PPi + AMP + H+  (cytosol)
   Genes: tts:Ththe16_1264 or eco:b4069 or eco:b0335 or hyb:Q5W_03760
Subsystem: beta-alanine biosynthesis II

1. Pyruvate Dehydrogenase, EC 1.2.1.-, 1.2.1.M10, 1.2.4.1
   NAD + CoA + Pyruvate <=> NADH + CO2 + Acetyl-CoA  (cytosol)
   Genes: ecoo:ECRM13514_0118 or eco:b0114 or eco:b0115
Subsystem: pyruvate fermentation to acetate and lactate I

1. 2-Oxoglutarate dehydrogenase complex, EC 1.2.1.M9, 1.2.4.2, 1.8.1.4
   NAD + CoA + 2-Oxoglutarate <=> NADH + CO2 + Succinyl-CoA  (cytosol)
   Genes: ecoo:ECRM13514_0118 or eco:b0727 or eco:b0726
Subsystem: superpathway of cytosolic glycolysis (plants), pyruvate dehydrogenase and TCA cycle

1. ATP:molybdopterin adenylyltransferase, EC 2.7.7.75
   Molybdopterin + ATP <=> 5'-O-{[({[(5aR,8R,9aR)-2-amino-4-oxo-6-sulfanyl-7-sulfido-3,5,5a,8,9a,10-hexahydro-4H-pyrano[3,2-g]pteridin-8-yl]methoxy}phosphinato)oxy]phosphinato}adenosine + PPi  (cytosol)
   Genes: eco:b0009 or rpne:NCTC8284_03738 or eco:b0782
2. Adenylyl-Molybdopterin:Molybdate Molybdate Transferase (Amp-Forming), EC 2.10.1.1
   Molybdate + H+ + 5'-O-{[({[(5aR,8R,9aR)-2-amino-4-oxo-6-sulfanyl-7-sulfido-3,5,5a,8,9a,10-hexahydro-4H-pyrano[3,2-g]pteridin-8-yl]methoxy}phosphinato)oxy]phosphinato}adenosine <=> Mo-molybdopterin + H2O + AMP  (cytosol)
   Genes: ahi:VU14_06270 or iva:Isova_2221 or eco:b0827 or ssal:SPISAL_00235 or aai:AARI_04680
Subsystem: molybdenum cofactor biosynthesis

1. ALAR, EC 5.1.1.1
   L-Alanine <=> D-Alanine  (cytosol)
   Genes: eco:b1190 or eco:b4053 or rrs:RoseRS_2559
2. ALAALAr, EC 6.3.2.4
   2 D-Alanine + ATP => ADP + Phosphate + H+ + Ala-Ala  (cytosol)
   Genes: eco:b0092 or eco:b0381 or gme:Gmet_0415
Subsystem: D-Alanine metabolism

1. 3-Ketolactose Hydrolase, EC 3.2.1.23
   3-Ketolactose + H2O <=> 3-Keto-beta-D-galactose + beta-D-Glucose  (cytosol)
   Genes: eco:b0344 or kpnk:BN49_2708
Subsystem: lactose degradation II

1. acetyl-CoA:demethylphosphinothricin N-acetyltransferase, EC 2.3.1.-, 2.3.1.183
   Demethylphosphinothricin + Acetyl-CoA <=> N-Adpt + CoA + H+  (cytosol)
   Genes: strc:AA958_19955
Subsystem: Phosphonate and phosphinate metabolism

1. Phosphoenolpyruvate:glycerone phosphotransferase, EC 2.7.1.121
   Glycerone + Phosphoenolpyruvate => Pyruvate + Glycerone-phosphate  (cytosol)
   Genes: eco:b1198 or eco:b1199 or tez:BKM78_11240 or frp:AX769_12110 or six:BSY16_5148 or parr:EOJ32_14045 or eco:b1200
Subsystem: glycerol degradation V

1. 1-deoxy-1-imino-D-erythrose 4-phosphate synthase, EC 2.2.1.1
   Aminofructose 6-phosphate + ribose-5-phosphate <=> Iminoerythrose 4-phosphate + Sedoheptulose7-phosphate  (cytosol)
   Genes: eco:b2465 or eco:b2935 or apv:Apar_0129
Subsystem: Biosynthesis of ansamycins

1. D-Arabinose-5-Phosphate Aldose-Ketose-Isomerase, EC 5.3.1.13
   D-Ribulose5-phosphate <=> D-Arabinose5-phosphate  (cytosol)
   Genes: eco:b3197 or eco:b2708
Subsystem: superpathway of (Kdo)2-lipid A biosynthesis

1. 4-Deoxy-4-Formamido-L-Arabinose-Phosphoundecaprenol Amidohydrolase, EC 3.5.1.-
   H2O + Undecaprenyl phosphate alpha-L-Ara4FN <=> Undecaprenyl phosphate alpha-L-Ara4N + Formate  (cytosol)
   Genes: eco:b2256
Subsystem: polymyxin resistance

1. Estrone 3-sulfate sulfohydrolase, EC 3.1.6.1, 3.1.6.2
   Estrone 3-sulfate + H2O => Estrone + Sulfate + H+  (cytosol)
   Genes: pcay:FRD00_07775 or hrr:HZS55_14625 or gim:F1728_19830 or vir:X953_15095
Subsystem: Steroid hormone biosynthesis

1. Cmp-3-Deoxy-D-Manno-Oct-2-Ulosonate:(Kdo)2-Lipid Iva 3-Deoxy-D-Manno-Oct-2-Ulosonate Transferase [(2->8) Glycosidic Bond-Forming], EC 2.4.99.14
   CMP-KDO + kdo2-lipid iva <=> Kdo3-lipid IVA + CMP + H+  (cytosol)
   Genes: hor:Hore_18890 or hhl:Halha_2401 or eun:UMNK88_4417
Subsystem: Kdo transfer to lipid IVA III (Chlamydia)

1. R06113, EC 3.2.1.122, 3.2.1.93
   H2O + Trehalose 6-phosphate <=> beta-D-Glucose + beta-D-Glucose 6-phosphate  (cytosol)
   Genes: eco:b4239 or elp:P12B_c3817 or ece:Z5177
Subsystem: trehalose degradation I (low osmolarity)

1. Acrylamidase, EC 3.5.1.4
   Acrylamide + H2O => Acrylate + NH3  (cytosol)
   Genes: vei:Veis_0353 or lagg:B0E33_10030
Subsystem: Styrene degradation

1. beta-D-glucuronoside glucuronosohydrolase, EC 3.2.1.31
   Luteolin 7-O-[beta-D-glucuronosyl-(1->2)-beta-D-glucuronide]-4'-O-beta-D- glucuronide + H2O <=> Luteolin 7-O-beta-D-diglucuronide + beta-D-Glucuronic acid  (cytosol)
   Genes: eco:b1617
Subsystem: Flavone and flavonol biosynthesis

1. D-Ribose Pyranase, EC 5.-.-.-, 5.4.99.-, 5.4.99.62
   Ribose <=> beta-D-Ribofuranose  (cytosol)
   Genes: ssn:SSON_3918
Subsystem: ribose phosphorylation

1. (S)-3-Hydroxybutanoyl-CoA:NADP+ oxidoreductase, EC 1.1.1.157, 1.1.1.36
   3-Hydroxybutanoyl-CoA + NADP <=> NADPH + H+ + Acetoacetyl-CoA  (cytosol)
   Genes: eco:b1395
Subsystem: acetyl-CoA fermentation to butanoate II

1. Ornithine Racemase, EC 5.1.1.10, 5.1.1.12, 5.1.1.9
   Ornithine <=> D-Ornithine  (cytosol)
   Genes: fpla:A4U99_03650
Subsystem: D-Arginine and D-ornithine metabolism

1. Udp-N-Acetyl-D-Glucosamine:Undecaprenyl-Phosphate N-Acetyl-D-Glucosamine Phosphotransferase, EC 2.7.8.33
   UDP-N-acetylglucosamine + Undecaprenylphosphate <=> Undecaprenyl diphospho N-acetyl-glucosamine + UMP  (cytosol)
   Genes: gur:Gura_3046 or eco:b3784
Subsystem: enterobacterial common antigen biosynthesis

1. Isochorismate pyruvate-hydrolase, EC 3.3.2.1
   H2O + Isochorismate <=> 2,3-Dihydroxy-2,3-dihydrobenzoate + Pyruvate  (cytosol)
   Genes: eco:b0595
2. (2S,3S)-2,3-dihydro-2,3-dihydroxybenzoate:NAD+ oxidoreductase, EC 1.3.1.28
   NAD + 2,3-Dihydroxy-2,3-dihydrobenzoate => 2,3-Dihydroxybenzoate + NADH + H+  (cytosol)
   Genes: eco:b0596
Subsystem: Biosynthesis of siderophore group nonribosomal peptides

1. L-Idonate:NADP oxidoreductase, EC 1.1.1.128, 1.1.1.264
   L-Idonate + NADP <=> 5-Dehydrogluconate + NADPH + H+  (cytosol)
   Genes: eco:b4267
Subsystem: L-idonate degradation

1. Succinyl-CoA:citramalate CoA-transferase, EC 2.8.3.7
   S-Citramalate + Succinyl-CoA <=> L-Citramalyl-CoA + Succinate  (cytosol)
   Genes: svl:Strvi_4264 or kma:B9H00_06165
2. Succinyl-CoA:citramalate CoA-transferase, EC 2.8.3.20, 2.8.3.7
   Itaconate + Succinyl-CoA <=> Itaconyl-CoA + Succinate  (cytosol)
   Genes: svl:Strvi_4264 or kma:B9H00_06165
Subsystem: C5-Branched dibasic acid metabolism

1. Glutathione: 15-HPETE oxidoreductase, EC 1.11.1.9
   15(S)-HPETE + 2 GSH => 15(S)-HETE + H2O + Oxidized glutathione  (cytosol)
   Genes: eco:b1710
2. Glutathione: 5-HPETE oxidoreductase, EC 1.11.1.9
   5(S)-HPETE + 2 GSH => 5-HETE + H2O + Oxidized glutathione  (cytosol)
   Genes: eco:b1710
Subsystem: Arachidonic acid metabolism

1. Cholesterol:Nad+ 3-Oxidoreductase, EC 1.1.1.145, 5.3.3.1
   Cholesterol + NAD <=> Cholestenone + NADH + H+  (cytosol)
   Genes: kbs:EPA93_33540
2. Androsta-1,4-Diene-3,17-Dione,Nadh:Oxygen Oxidoreductase (9Alpha-Hydroxylating), EC 1.14.13.142
   1,4-Androstadiene-3,17-dione + NADH + O2 + H+ => 9alpha-Hydroxyandrosta-1,4-diene-3,17-dione + H2O + NAD  (cytosol)
   Genes: svt:SVTN_35880
Subsystem: Steroid degradation

1. rxn11510, EC 2.7.1.-, 2.7.1.218
   fructoselysine + ATP <=> Fructoselysine 6-phosphate + ADP + H+  (cytosol)
   Genes: eco:b3374
Subsystem: fructoselysine and psicoselysine degradation

1. S-Methyl-5'-Thioadenosine Amidohydrolase, EC 3.5.4.31
   H2O + H+ + 5-Methylthioadenosine <=> 5'-Deoxy-5'-methylthioinosine + NH3  (cytosol)
   Genes: barc:AOA65_0827
Subsystem: S-methyl-5'-thioadenosine degradation III

1. Primary-Amine Oxidase, EC 1.4.3.21
   N-Methylputrescine + O2 => 1-Methylpyrrolinium + NH3 + H2O2  (cytosol)
   Genes: eco:b1386
2. Primary-Amine Oxidase, EC 1.4.3.21
   H2O + O2 + Cadaverine => 5-Aminopentanal + NH3 + H2O2  (cytosol)
   Genes: eco:b1386
Subsystem: Tropane, piperidine and pyridine alkaloid biosynthesis

1. Succinyl-Coa:Acetoacetate Coa-Transferase, EC 2.8.3.5
   Acetoacetate + Succinyl-CoA <=> Succinate + Acetoacetyl-CoA  (cytosol)
   Genes: bfv:C628_06315
2. Acetyl-Coa:Acetoacetyl-Coa C-Acetyltransferase (Thioester-Hydrolysing, Carboxymethyl-Forming), EC 2.3.3.10, 4.1.3.5
   H2O + Acetyl-CoA + Acetoacetyl-CoA => HMG-CoA + CoA + H+  (cytosol)
Subsystem: Synthesis and degradation of ketone bodies

1. rxn04527
   (S)-DNPA + 2 H+ <=> 5-Deoxodihydrokalafungin  (cytosol)
   Genes: sdv:BN159_2506
Subsystem: Biosynthesis of type II polyketide products

1. N-Acetyl-D-galactosaminyl-(N-acetylneuraminyl)-D-galactosyl-D- glucosylceramide N-acetylhexosaminohydrolase, EC 3.2.1.52
   GM2 + H2O <=> GM3 + N-Acetyl-beta-D-galactosamine  (cytosol)
   Genes: gdj:Gdia_1396
Subsystem: Glycosphingolipid biosynthesis - ganglio series

1. Rxnqt-4300.C
   NAD + Glycine + L-Cysteine => 2-carboxylate-4-methyl-5-beta-(ethyl adenosine 5-diphosphate) thiazole + 3 H2O + L-Alanine + Nicotinamide  (cytosol)
2. Rxnqt-4301.C
   H2O + 2-carboxylate-4-methyl-5-beta-(ethyl adenosine 5-diphosphate) thiazole => CO2 + AMP + H+ + 4-Methyl-5--2-phosphoethyl-thiazole  (cytosol)
Subsystem: thiazole biosynthesis III (eukaryotes)

1. L-Aspartate-4-Semialdehyde Hydro-Lyase (Adding Pyruvate And Cyclizing), EC 4.2.1.52
   Pyruvate + L-Aspartate4-semialdehyde => Dihydrodipicolinate + 2 H2O + H+  (cytosol)
Subsystem: L-lysine biosynthesis I

1. rxn41427_c, EC 2.8.1.m
   2 Reduced-ferredoxins + 3 H+ + H2S + L-Aspartate4-semialdehyde <=> 2 Oxidized-ferredoxins + H2O + Homocysteine  (cytosol)
Subsystem: L-methionine biosynthesis IV (archaea)

1. Phenylalanine Ammonia-Lyase, EC 4.3.1.24, 4.3.1.25, 4.3.1.5
   L-Phenylalanine => NH3 + (E)-Cinnamate  (cytosol)
Subsystem: suberin monomers biosynthesis

1. RXN-9458.ce
   2 Fe2+ [extracellular] <=> 2 Fe2+ [cytosol]
Subsystem: iron reduction and absorption

1. SULFITE-REDUCTASE-FERREDOXIN-RXN, EC 1.8.7.1
   3 H2O + H2S + 6 Oxidized-ferredoxins <=> 6 H+ + Sulfite + 6 Reduced-ferredoxins  (cytosol)
Subsystem: assimilatory sulfate reduction II

1. Coupling Factors (F0, F1 And Cf1), EC 3.6.3.14, 7.1.2.2
   H2O [extracellular] + ATP [cytosol] + 3 H+ [extracellular] <=> ADP [cytosol] + Phosphate [cytosol] + 4 H+ [cytosol]
Subsystem: ATP biosynthesis

1. Farnesyl Diphosphate:Isopentenyl Diphosphate Farnesyl Cistransferase, EC 2.5.1.-
   Isopentenyldiphosphate + Farnesyldiphosphate => trans,trans,cis-Geranylgeranyl diphosphate + PPi + H+  (cytosol)
Subsystem: rubber biosynthesis

1. Udp-N-Acetyl-D-Mannosamine:N-Acetyl-Beta-D-Glucosaminyldiphosphoundecaprenol Beta-1,4-N-Acetylmannosaminyltransferase, EC 2.4.1.187
   Undecaprenyl diphospho N-acetyl-glucosamine + UDP-N-acetyl-D-mannosamine <=> N-Acetyl-beta-D-mannosaminyl-1,4-N-acetyl-D- glucosaminyldiphosphoundecaprenol + UDP  (cytosol)
Subsystem: poly(ribitol phosphate) wall teichoic acid biosynthesis I (B. subtilis)

1. phosphomevalonate decarboxylase
   H+ + 5-phosphomevalonate => H2O + CO2 + Isopentenyl phosphate  (cytosol)
Subsystem: mevalonate pathway II (archaea)